One subsystem of irreversible_cochliobolus_maize_leaf_community (niazchebuet/mazie_CH), a genome-scale metabolic model of an organism or community that the file does not name: 24 reactions and 1 gene.
The model file names no subsystems; reactions are grouped by the subsystem or pathway that their identifiers have in BiGG, VMH, KEGG or MetaCyc, so a group may be only a fragment of its pathway.

1. Maleate cis-trans-isomerase (fwd)
   Maleic Acid -> Fum  (cytosol)

2. Maleate cis-trans-isomerase (rev)
   Fum -> Maleic Acid  (cytosol)

3. Maleate cis-trans-isomerase (fwd)
   Maleic Acid -> Fum  (compartment p)

4. Maleate cis-trans-isomerase (rev)
   Fum -> Maleic Acid  (compartment p)

5. Maleate cis-trans-isomerase (fwd)
   Maleic Acid -> Fum  (d)

6. Maleate cis-trans-isomerase (rev)
   Fum -> Maleic Acid  (d)

7. Maleate cis-trans-isomerase (fwd)
   Maleic Acid -> Fum  (q)

8. Maleate cis-trans-isomerase (rev)
   Fum -> Maleic Acid  (q)

9. (S,S)-butane-2,3-diol NAD+ oxidoreductase (fwd)
   (S,S)-Butane-2,3-Diol + NAD -> Acetoin + H+ + NADH  (cytosol)

10. (S,S)-butane-2,3-diol NAD+ oxidoreductase (rev)
   Acetoin + H+ + NADH -> (S,S)-Butane-2,3-Diol + NAD  (cytosol)

11. (S,S)-Butane-2,3-diol NAD+ oxidoreductase (fwd)
   NAD + (S,S)-Butane-2,3-Diol -> H+ + NADH + (S)-Acetoin  (cytosol)

12. (S,S)-Butane-2,3-diol NAD+ oxidoreductase (rev)
   H+ + NADH + (S)-Acetoin -> NAD + (S,S)-Butane-2,3-Diol  (cytosol)

13. (S,S)-butane-2,3-diol NAD+ oxidoreductase (fwd)
   (S,S)-Butane-2,3-Diol + NAD -> Acetoin + H+ + NADH  (d)

14. (S,S)-butane-2,3-diol NAD+ oxidoreductase (rev)
   Acetoin + H+ + NADH -> (S,S)-Butane-2,3-Diol + NAD  (d)

15. (S,S)-Butane-2,3-diol NAD+ oxidoreductase (fwd)
   NAD + (S,S)-Butane-2,3-Diol -> H+ + NADH + (S)-Acetoin  (d)

16. (S,S)-Butane-2,3-diol NAD+ oxidoreductase (rev)
   H+ + NADH + (S)-Acetoin -> NAD + (S,S)-Butane-2,3-Diol  (d)

17. (fwd)
   Butanal + H+ + NADH -> 1-Butanol + NAD  (cytosol)

18. (rev)
   1-Butanol + NAD -> Butanal + H+ + NADH  (cytosol)

19. (fwd)
   Butanal + H+ + NADH -> 1-Butanol + NAD  (d)

20. (rev)
   1-Butanol + NAD -> Butanal + H+ + NADH  (d)

21. 4-hydroxybutanoyl-CoA hydro-lyase (fwd)
   4-Hydroxybutyryl-CoA -> Vinylacetyl-CoA + H2O  (compartment p)
   Genes: GRMZM2G024482

22. 4-hydroxybutanoyl-CoA hydro-lyase (rev)
   Vinylacetyl-CoA + H2O -> 4-Hydroxybutyryl-CoA  (compartment p)
   Genes: GRMZM2G024482

23. 4-hydroxybutanoyl-CoA hydro-lyase (fwd)
   4-Hydroxybutyryl-CoA -> Vinylacetyl-CoA + H2O  (q)
   Genes: GRMZM2G024482

24. 4-hydroxybutanoyl-CoA hydro-lyase (rev)
   Vinylacetyl-CoA + H2O -> 4-Hydroxybutyryl-CoA  (q)
   Genes: GRMZM2G024482

Subsystem: Butanoate metabolism